One subsystem of AGORA2 Salmonella enterica subsp enterica serovar Choleraesuis str A50, a genome-scale metabolic model of Salmonella enterica subsp enterica serovar Choleraesuis str A50, version 2.01: 18 reactions and 17 genes.

1. L-aspartate oxidase, EC 1.4.3.16
   L-aspartate + Water + O2 => Hydrogen peroxide + Ammonium + Oxaloacetate  (cytosol)
   Genes: SCA50_RS19630
   MetaNetX MNXR81763

2. L-aspartate oxidase, EC 1.4.3.16
   L-aspartate + Fumarate => proton + Iminoaspartate + Succinate  (cytosol)

3. quinolinate synthase, EC 4.1.99.-
   Dihydroxyacetone phosphate + Iminoaspartate => 2 Water + hydrogenphosphate + quinolinate(2-)  (cytosol)
   Genes: 904139.4.852.peg
   MetaNetX MNXR84092

4. Nicotinate-Nucleotide Diphosphorylase (Carboxylating), EC 2.4.2.19
   2 proton + 5-Phospho-alpha-D-ribose 1-diphosphate + quinolinate(2-) => Carbon dioxide + Nicotinate D-ribonucleotide + Diphosphate  (cytosol)
   Genes: 904139.4.160.peg
   Rhea 12736; KEGG R03348; MetaNetX MNXR101980

5. Nicotinate-Nucleotide Adenylyltransferase, EC 2.7.7.1, 2.7.7.18
   ATP + proton + Nicotinate D-ribonucleotide => Deamino-NAD+ + Diphosphate  (cytosol)
   Genes: 904139.4.755.peg
   Rhea 22863; KEGG R03005; MetaNetX MNXR101978

6. NAD synthase (nh3), EC 6.3.1.5, 6.3.5.1
   ATP + Deamino-NAD+ + Ammonium => AMP + proton + Nicotinamide adenine dinucleotide + Diphosphate  (cytosol)
   Genes: 904139.4.3838.peg
   Rhea 21191; KEGG R00189; MetaNetX MNXR101897

7. Nicotinate-nucleotide dimethylbenzimidazole phosphoribosyltransferase, EC 2.4.2.21
   5,6-Dimethylbenzimidazole + Nicotinate D-ribonucleotide => N1-(5-Phospho-alpha-D-ribosyl)-5,6-dimethylbenzimidazole + proton + Nicotinate  (cytosol)
   Genes: SCA50_RS16625
   MetaNetX MNXR3837

8. NAPRTase, EC 2.4.2.11
   proton + Nicotinate + 5-Phospho-alpha-D-ribose 1-diphosphate => Nicotinate D-ribonucleotide + Diphosphate  (cytosol)
   Genes: SCA50_RS11675
   MetaNetX MNXR101910

9. Nicotinate D-Ribonucleotide Phosphohydrolase, EC 3.1.3.-, 3.1.3.5
   Water + Nicotinate D-ribonucleotide => Nicotinate D-ribonucleoside + hydrogenphosphate  (cytosol)
   Genes: SCA50_RS09545 or SCA50_RS26215
   Rhea 30938; KEGG R03346; MetaNetX MNXR102027

10. nucleotide phosphatase, EC 2.4.2.1
   proton + Nicotinate + alpha-D-Ribose 1-phosphate <=> Nicotinate D-ribonucleoside + hydrogenphosphate  (cytosol)
   Genes: SCA50_RS28295
   MetaNetX MNXR3856

11. L-aspartate oxidase, EC 1.4.3.16
   L-aspartate + O2 => Hydrogen peroxide + proton + Iminoaspartate  (cytosol)
   Genes: 904139.4.1393.peg
   MetaNetX MNXR81767

12. NAD Kinase, EC 2.7.1.23
   ATP + Nicotinamide adenine dinucleotide => ADP + proton + Nicotinamide adenine dinucleotide phosphate  (cytosol)
   Genes: SCA50_RS19820
   Rhea 18632; KEGG R00104; MetaNetX MNXR101882

13. NAD kinase (dTTP), EC 2.7.1.23
   dTTP + Nicotinamide adenine dinucleotide => dTDP + proton + Nicotinamide adenine dinucleotide phosphate  (cytosol)
   Genes: SCA50_RS19820
   MetaNetX MNXR94325

14. nicotinamide-nucleotide adenylyltransferase, EC 2.7.7.1, 2.7.7.18
   ATP + proton + NMN => Nicotinamide adenine dinucleotide + Diphosphate  (cytosol)
   Genes: SCA50_RS28325
   Rhea 21363; KEGG R00137; MetaNetX MNXR95841

15. NMN phosphatase, EC 3.1.3.2
   ADP + proton + NMN => ATP + N-Ribosylnicotinamide  (cytosol)
   Genes: SCA50_RS28325
   MetaNetX MNXR4644

16. Purine-Nucleoside Phosphorylase, EC 2.4.2.-, 2.4.2.1
   hydrogenphosphate + N-Ribosylnicotinamide <=> proton + Nicotinamide + alpha-D-Ribose 1-phosphate  (cytosol)
   Genes: SCA50_RS28295
   KEGG R02294; MetaNetX MNXR103048

17. nicotinamidase, EC 3.5.1.19
   Water + Nicotinamide => Nicotinate + Ammonium  (cytosol)
   Genes: SCA50_RS13330
   MetaNetX MNXR83458

18. NAD(P) transhydrogenase (B-specific), EC 1.6.1.1
   Nicotinamide adenine dinucleotide + Nicotinamide adenine dinucleotide phosphate - reduced <=> Nicotinamide adenine dinucleotide - reduced + Nicotinamide adenine dinucleotide phosphate  (cytosol)
   Genes: SCA50_RS26315 or SCA50_RS14230 or SCA50_RS14235
   MetaNetX MNXR3771

Genes: SCA50_RS19630, 904139.4.1393.peg, SCA50_RS19820, 904139.4.3838.peg, SCA50_RS11675, SCA50_RS28325, SCA50_RS13330, 904139.4.755.peg, SCA50_RS16625, 904139.4.160.peg, SCA50_RS28295, SCA50_RS09545, SCA50_RS26215, 904139.4.852.peg, SCA50_RS26315, SCA50_RS14230, SCA50_RS14235

Subsystem: NAD metabolism